Cardiolipin Biosynthesis CL(13:0/13:0/17:0/i-24:0) (PW226841)

Organism: Homo sapiens
Category: Metabolic

Summary
Cardiolipin (CL) is an important component of the inner mitochondrial membrane where it constitutes about 20% of the total lipid composition. It is essential for the optimal function of numerous enzymes that are involved in mitochondrial energy metabolism (Wikipedia). Cardiolipin biosynthesis occurs mainly in the mitochondria, but there also exists an alternative synthesis route for CDP-diacylglycerol that takes place in the endoplasmic reticulum. This second route may supplement this pathway. All membrane-localized enzymes are coloured dark green in the image. First, dihydroxyacetone phosphate (or glycerone phosphate) from glycolysis is used by the cytosolic enzyme glycerol-3-phosphate dehydrogenase [NAD(+)] to synthesize sn-glycerol 3-phosphate. Second, the mitochondrial outer membrane enzyme glycerol-3-phosphate acyltransferase esterifies an acyl-group to the sn-1 position of sn-glycerol 3-phosphate to form 1-acyl-sn-glycerol 3-phosphate (lysophosphatidic acid or LPA). Third, the enzyme 1-acyl-sn-glycerol-3-phosphate acyltransferase converts LPA into phosphatidic acid (PA or 1,2-diacyl-sn-glycerol 3-phosphate) by esterifying an acyl-group to the sn-2 position of the glycerol backbone. PA is then transferred to the inner mitochondrial membrane to continue cardiolipin synthesis. Fourth, magnesium-dependent phosphatidate cytidylyltransferase catalyzes the conversion of PA into CDP-diacylglycerol. Fifth, CDP-diacylglycerol--glycerol-3-phosphate 3-phosphatidyltransferase synthesizes phosphatidylglycerophosphate (PGP). Sixth, phosphatidylglycerophosphatase and protein-tyrosine phosphatase dephosphorylates PGP to form phosphatidylglycerol (PG). Last, cardiolipin synthase catalyzes the synthesis of cardiolipin by transferring a phosphatidyl group from a second CDP-diacylglycerol to PG. It requires a divalent metal cation cofactor.

References
PMID 16678169, PMID 21173190, PMID 22409430, PMID 18238778